One subsystem of AGORA2 Salmonella enterica subsp enterica serovar Agona str 07 O 05, a genome-scale metabolic model of Salmonella enterica subsp enterica serovar Agona str 07 O 05, version 2.01: 24 reactions and 27 genes.

- Maltose + maltotriose => D-glucose + Maltotetraose in the cytosol. Amylomaltase (maltotriose) (EC 2.4.1.25), encoded by SA07_RS10275. MetaNetX MNXR94163.
- Water + alpha-Methyl-D-glucoside <=> D-glucose + methanol in the cytosol. beta-glucosidase (methyl-alpha-D-glucoside) (EC 3.2.1.21), encoded by SA07_RS23350 or WP_000871527.1. MetaNetX MNXR94312.
- Water + beta-Methylglucoside <=> D-glucose + methanol in the cytosol. beta-glucosidase (EC 3.2.1.21), encoded by SA07_RS23350 or WP_000871527.1. MetaNetX MNXR94313.
- 2 Sucrose <=> 1F-beta-D-Fructosylsucrose + D-glucose in the cytosol. Sucrose:sucrose 1F-beta-D-fructosyltransferase, encoded by SA07_RS19575 or WP_000191407.1.
- Maltose + Maltotetraose => D-glucose + maltopentaose in the cytosol. Amylomaltase (maltotetraose) (EC 2.4.1.25), encoded by SA07_RS10275. MetaNetX MNXR94164.
- Maltose + maltopentaose => D-glucose + Maltohexaose in the cytosol. Amylomaltase (maltopentaose) (EC 2.4.1.25), encoded by SA07_RS10275. MetaNetX MNXR94165.
- Maltose + Maltohexaose => D-glucose + maltoheptaose in the cytosol. Amylomaltase (maltohexaose) (EC 2.4.1.25), encoded by SA07_RS10275. MetaNetX MNXR94166.
- maltoheptaose + hydrogenphosphate <=> D-Glucose 1-phosphate + Maltohexaose in the cytosol. Maltodextrin phosphorylase (maltoheptaose) (EC 2.4.1.1), encoded by WP_000082241.1 or SA07_RS10280. MetaNetX MNXR39736.
- 3-Phospho-D-glyceroyl phosphate + D-Glucose 1-phosphate <=> 3-Phospho-D-glycerate + Alpha-D-Glucose 1,6-bisphosphate in the cytosol. 3 phospho D glyceroyl phosphate alpha D glucose 1 phosphate 6 phosphotransferase, encoded by SA07_RS22065. MetaNetX MNXR33785.
- CTP + D-Glucose 1-phosphate + proton <=> CDPglucose + Diphosphate in the cytosol. Glucose-1-phosphate cytidylyltransferase (EC 2.7.7.33), encoded by SA07_RS21025 or WP_000648785.1. MetaNetX MNXR71287.
- maltopentaose + hydrogenphosphate <=> D-Glucose 1-phosphate + Maltotetraose in the cytosol. Maltodextrin phosphorylase (maltopentaose) (EC 2.4.1.1), encoded by SA07_RS10280 or WP_000082241.1. MetaNetX MNXR83380.
- Maltohexaose + hydrogenphosphate <=> D-Glucose 1-phosphate + maltopentaose in the cytosol. Maltodextrin phosphorylase (maltohexaose) (EC 2.4.1.1), encoded by SA07_RS10280 or WP_000082241.1. MetaNetX MNXR39735.
- cellobiose + Water => 2 D-glucose in the cytosol. 1,4-beta-D-Glucan glucohydrolase (EC 3.2.1.21), encoded by WP_000871527.1 or SA07_RS23350. MetaNetX MNXR6106.
- ATP + cellobiose => 6-Phospho-beta-D-glucosyl-(1,4)-D-glucose + ADP + proton in the cytosol. beta-glucoside kinase, cellobiose kinase, encoded by WP_001257320.1 or SA07_RS20490. MetaNetX MNXR26477.
- ADP alpha-D-glucoside(2-) => ADP + Glycogen + proton in the cytosol. glycogen synthase (ADPGlc) (EC 2.4.1.21), encoded by SA07_RS10375. MetaNetX MNXR80378.
- Glycogen + hydrogenphosphate => D-Glucose 1-phosphate in the cytosol. glycogen phosphorylase, encoded by (WP_000082241.1 or SA07_RS10280) or (SA07_RS10370 or WP_000993424.1). MetaNetX MNXR93939.
- Water + Maltose => 2 D-glucose in the cytosol. Alpha-Glucosidase (EC 3.2.1.20), encoded by WP_000107277.1 or SA07_RS17520. KEGG R00028; MetaNetX MNXR101350.
- Water + Maltose 6-phosphate => D-Glucose 6-phosphate + D-glucose in the cytosol. maltose-6-phosphate hydrolase (EC 3.2.1.122), no gene assigned. MetaNetX MNXR93691.
- D-Glucose 6-phosphate + UDPglucose => proton + alpha,alpha-Trehalose 6-phosphate + UDP in the cytosol. alpha,alpha-trehalose-phosphate synthase (UDP-forming) (EC 2.4.1.15), encoded by SA07_RS13200. MetaNetX MNXR69996.
- Water + alpha,alpha-Trehalose 6-phosphate => D-Glucose 6-phosphate + D-glucose in the cytosol. trehalose-6-phosphate hydrolase (EC 3.2.1.93), encoded by SA07_RS27585. MetaNetX MNXR93690.
- Water + alpha,alpha-Trehalose 6-phosphate => hydrogenphosphate + Trehalose in the cytosol. trehalose-phosphatase (EC 3.1.3.12), encoded by SA07_RS13195. MetaNetX MNXR5121.
- Water + Trehalose => 2 D-glucose in the cytosol. Alpha, Alpha-Trehalase (EC 3.2.1.28), encoded by (WP_000612835.1 or WP_000934254.1 or SA07_RS13795) or SA07_RS10695. KEGG R06103; MetaNetX MNXR95163.
- Acetyl-CoA + Maltose <=> Acetyl-maltose + Coenzyme A in the cytosol. maltose O-acetyltransferase (EC 2.3.1.79), encoded by SA07_RS17190 or WP_001278793.1. MetaNetX MNXR3392.
- Water + UDPglucose => D-Glucose 1-phosphate + 2 proton + UMP in the cytosol. UDPglucose Pyrophosphohydrolase (EC 3.6.1.45, 3.6.1.8, 3.6.1.9), encoded by SA07_RS17080. KEGG R00287; MetaNetX MNXR105070.

Genes: SA07_RS10275, WP_000871527.1, SA07_RS23350, WP_001257320.1, SA07_RS20490, SA07_RS22065, SA07_RS21025, WP_000648785.1, WP_000082241.1, SA07_RS10280, SA07_RS10370, WP_000993424.1, SA07_RS10375, WP_000107277.1, SA07_RS17520, SA07_RS17190, WP_001278793.1, SA07_RS19575, WP_000191407.1, SA07_RS27585, SA07_RS13195, SA07_RS13200, WP_000612835.1, WP_000934254.1, SA07_RS13795, SA07_RS10695, SA07_RS17080

Subsystem: Starch and sucrose metabolism